# Fatty acid metabolism - Arvicanthis niloticus (African grass rat) (part 2 of 2)
KEGG pathway anu01212
Organism: Arvicanthis niloticus (African grass rat) (Eukaryotes > Animals > Mammals > Rodents)
The steps and any description are KEGG's general ones. This genome's genes are matched to them by orthology.

beta-Oxidation (module M00087, complete in this genome):
25. Butanoyl-CoA <=> Crotonoyl-CoA. Butanoyl-CoA + FAD <=> FADH2 + Crotonoyl-CoA (R01175, EC 1.3.3.6, 1.3.8.1, 1.3.8.7). Catalysed by acyl-CoA oxidase: Acox1, Acox3, 117718004; butyryl-CoA dehydrogenase: Acads; acyl-CoA dehydrogenase: Acadm; short-chain 2-methylacyl-CoA dehydrogenase: Acadsb.
26. Crotonoyl-CoA <=> (S)-3-Hydroxybutanoyl-CoA. (S)-3-Hydroxybutanoyl-CoA <=> Crotonoyl-CoA + H2O (R03026, EC 4.2.1.17). Catalysed by enoyl-CoA hydratase: Echs1; enoyl-CoA hydratase / 3-hydroxyacyl-CoA dehydrogenase / 3,2-trans-enoyl-CoA isomerase: 117702132, Ehhadh; enoyl-CoA hydratase / long-chain 3-hydroxyacyl-CoA dehydrogenase: Hadha.
27. (S)-3-Hydroxybutanoyl-CoA <=> Acetoacetyl-CoA. (S)-3-Hydroxybutanoyl-CoA + NAD+ <=> Acetoacetyl-CoA + NADH + H+ (R01975, EC 1.1.1.35). Catalysed by enoyl-CoA hydratase / 3-hydroxyacyl-CoA dehydrogenase / 3,2-trans-enoyl-CoA isomerase: 117702132, Ehhadh.
28. Acetoacetyl-CoA <=> Acetyl-CoA. 2 Acetyl-CoA <=> CoA + Acetoacetyl-CoA (R00238, EC 2.3.1.16, 2.3.1.9). Catalysed by acetyl-CoA C-acetyltransferase: Acat1, 117700139, 117700241, 143440053, 143440056; acetyl-CoA acyltransferase 2: Acaa2; acetyl-CoA acyltransferase: Hadhb; acetyl-CoA acyltransferase 1: 117693387, Acaa1.

Fatty acid elongation in mitochondria (module M00085, complete in this genome):
1. Acyl-CoA + Acetyl-CoA => 3-Oxoacyl-CoA. Acyl-CoA + Acetyl-CoA <=> CoA + 3-Oxoacyl-CoA (R00391, EC 2.3.1.16). Catalysed by acetyl-CoA acyltransferase 2: Acaa2; acetyl-CoA acyltransferase: Hadhb.
2. 3-Oxoacyl-CoA => (3S)-3-Hydroxyacyl-CoA. (3S)-3-Hydroxyacyl-CoA + NAD+ <=> 3-Oxoacyl-CoA + NADH + H+ (R01778, EC 1.1.1.211). Catalysed by enoyl-CoA hydratase / long-chain 3-hydroxyacyl-CoA dehydrogenase: Hadha.
3. (3S)-3-Hydroxyacyl-CoA => trans-2,3-Dehydroacyl-CoA. (3S)-3-Hydroxyacyl-CoA <=> trans-2,3-Dehydroacyl-CoA + H2O (R02685, EC 4.2.1.17). Catalysed by enoyl-CoA hydratase: Echs1; enoyl-CoA hydratase / long-chain 3-hydroxyacyl-CoA dehydrogenase: Hadha.
4. trans-2,3-Dehydroacyl-CoA => Acyl-CoA. Acyl-CoA + NADP+ <=> trans-2,3-Dehydroacyl-CoA + NADPH + H+ (R07162, EC 1.3.1.38). Catalysed by mitochondrial enoyl-[acyl-carrier protein] reductase / trans-2-enoyl-CoA reductase: Mecr.
5. From the substrate of step 1: Butanoyl-CoA + Acetyl-CoA <=> 3-Oxohexanoyl-CoA. Reaction R01177 (Acat1, 117700139, 117700241, 143440053, 143440056, Acaa2, Hadhb, 117693387, Acaa1), as in step 24 of module M00087.
6. 3-Oxohexanoyl-CoA <=> (S)-Hydroxyhexanoyl-CoA. Reaction R04748 (117702132, Ehhadh, Hadha), as in step 23 of module M00087.
7. (S)-Hydroxyhexanoyl-CoA <=> trans-Hex-2-enoyl-CoA. Reaction R04749 (Echs1, 117702132, Ehhadh, Hadha), as in step 22 of module M00087.
8. trans-Hex-2-enoyl-CoA => Hexanoyl-CoA. trans-Hex-2-enoyl-CoA + NADPH + H+ <=> Hexanoyl-CoA + NADP+ (R06985, EC 1.3.1.38). Catalysed by mitochondrial enoyl-[acyl-carrier protein] reductase / trans-2-enoyl-CoA reductase: Mecr.
9. Hexanoyl-CoA + Acetyl-CoA <=> 3-Oxooctanoyl-CoA. Reaction R04747 (Acaa2, Hadhb, 117693387, Acaa1), as in step 20 of module M00087.
10. 3-Oxooctanoyl-CoA <=> (S)-3-Hydroxyoctanoyl-CoA. Reaction R04745 (117702132, Ehhadh, Hadha), as in step 19 of module M00087.
11. (S)-3-Hydroxyoctanoyl-CoA <=> trans-Oct-2-enoyl-CoA. Reaction R04746 (Echs1, 117702132, Ehhadh, Hadha), as in step 18 of module M00087.
12. trans-Oct-2-enoyl-CoA => Octanoyl-CoA. Octanoyl-CoA + NADP+ <=> trans-Oct-2-enoyl-CoA + NADPH + H+ (R03776, EC 1.3.1.38). Catalysed by mitochondrial enoyl-[acyl-carrier protein] reductase / trans-2-enoyl-CoA reductase: Mecr.
13. Octanoyl-CoA + Acetyl-CoA <=> 3-Oxodecanoyl-CoA. Reaction R03778 (Acaa2, Hadhb, 117693387, Acaa1), as in step 16 of module M00087.
14. 3-Oxodecanoyl-CoA <=> (S)-Hydroxydecanoyl-CoA. Reaction R04743 (117702132, Ehhadh, Hadha), as in step 15 of module M00087.
15. (S)-Hydroxydecanoyl-CoA <=> trans-Dec-2-enoyl-CoA. Reaction R04744 (Echs1, 117702132, Ehhadh, Hadha), as in step 14 of module M00087.
16. trans-Dec-2-enoyl-CoA => Decanoyl-CoA. Decanoyl-CoA + NADP+ <=> trans-Dec-2-enoyl-CoA + NADPH + H+ (R04753, EC 1.3.1.38). Catalysed by mitochondrial enoyl-[acyl-carrier protein] reductase / trans-2-enoyl-CoA reductase: Mecr.
17. Decanoyl-CoA + Acetyl-CoA <=> 3-Oxododecanoyl-CoA. Reaction R04742 (Acaa2, Hadhb, 117693387, Acaa1), as in step 12 of module M00087.
18. 3-Oxododecanoyl-CoA <=> (S)-3-Hydroxydodecanoyl-CoA. Reaction R04741 (117702132, Ehhadh, Hadha), as in step 11 of module M00087.
19. (S)-3-Hydroxydodecanoyl-CoA <=> 2-trans-Dodecenoyl-CoA. Reaction R04170 (Echs1, 117702132, Ehhadh, Hadha), as in step 10 of module M00087.
20. 2-trans-Dodecenoyl-CoA => Lauroyl-CoA. Lauroyl-CoA + NADP+ <=> 2-trans-Dodecenoyl-CoA + NADPH + H+ (R03856, EC 1.3.1.38). Catalysed by mitochondrial enoyl-[acyl-carrier protein] reductase / trans-2-enoyl-CoA reductase: Mecr.
21. Lauroyl-CoA + Acetyl-CoA <=> 3-Oxotetradecanoyl-CoA. Reaction R03858 (Acaa2, Hadhb, 117693387, Acaa1), as in step 8 of module M00087.
22. 3-Oxotetradecanoyl-CoA <=> (S)-3-Hydroxytetradecanoyl-CoA. Reaction R04739 (117702132, Ehhadh, Hadha), as in step 7 of module M00087.
23. (S)-3-Hydroxytetradecanoyl-CoA <=> trans-Tetradec-2-enoyl-CoA. Reaction R04740 (Echs1, 117702132, Ehhadh, Hadha), as in step 6 of module M00087.
24. trans-Tetradec-2-enoyl-CoA => Tetradecanoyl-CoA. Tetradecanoyl-CoA + NADP+ <=> trans-Tetradec-2-enoyl-CoA + NADPH + H+ (R03989, EC 1.3.1.38). Catalysed by mitochondrial enoyl-[acyl-carrier protein] reductase / trans-2-enoyl-CoA reductase: Mecr.
25. Tetradecanoyl-CoA + Acetyl-CoA <=> 3-Oxopalmitoyl-CoA. Reaction R03991 (Acaa2, Hadhb, 117693387, Acaa1), as in step 4 of module M00087.
26. 3-Oxopalmitoyl-CoA <=> (S)-3-Hydroxyhexadecanoyl-CoA. Reaction R04737 (117702132, Ehhadh, Hadha), as in step 3 of module M00087.
27. (S)-3-Hydroxyhexadecanoyl-CoA <=> trans-Hexadec-2-enoyl-CoA. Reaction R04738 (Echs1, 117702132, Ehhadh, Hadha), as in step 2 of module M00087.
28. trans-Hexadec-2-enoyl-CoA => Palmitoyl-CoA. Palmitoyl-CoA + NADP+ <=> trans-Hexadec-2-enoyl-CoA + NADPH + H+ (R01278, EC 1.3.1.38). Catalysed by mitochondrial enoyl-[acyl-carrier protein] reductase / trans-2-enoyl-CoA reductase: Mecr.

beta-Oxidation, peroxisome, VLCFA (module M00861, complete in this genome):
1. (6Z,9Z,12Z,15Z,18Z,21Z)-Tetracosahexaenoyl-CoA => (2E,6Z,9Z,12Z,15Z,18Z,21Z)-Tetracosaheptaenoyl-CoA. (6Z,9Z,12Z,15Z,18Z,21Z)-Tetracosahexaenoyl-CoA + Oxygen <=> (2E,6Z,9Z,12Z,15Z,18Z,21Z)-Tetracosaheptaenoyl-CoA + Hydrogen peroxide (R07934, EC 1.3.3.6). Catalysed by acyl-CoA oxidase: Acox1, Acox3, 117718004.
2. (2E,6Z,9Z,12Z,15Z,18Z,21Z)-Tetracosaheptaenoyl-CoA => (3R,6Z,9Z,12Z,15Z,18Z,21Z)-3-Hydroxytetracosahexaenoyl-CoA. (3R,6Z,9Z,12Z,15Z,18Z,21Z)-3-Hydroxytetracosahexaenoyl-CoA <=> (2E,6Z,9Z,12Z,15Z,18Z,21Z)-Tetracosaheptaenoyl-CoA + H2O (R07935, EC 4.2.1.119). Catalysed by (3R)-3-hydroxyacyl-CoA dehydrogenase / 3a,7a,12a-trihydroxy-5b-cholest-24-enoyl-CoA hydratase / enoyl-CoA hydratase 2: Hsd17b4 (117719952).
3. (3R,6Z,9Z,12Z,15Z,18Z,21Z)-3-Hydroxytetracosahexaenoyl-CoA => (6Z,9Z,12Z,15Z,18Z,21Z)-3-Oxotetracosahexaenoyl-CoA. (3R,6Z,9Z,12Z,15Z,18Z,21Z)-3-Hydroxytetracosahexaenoyl-CoA + NAD+ <=> (6Z,9Z,12Z,15Z,18Z,21Z)-3-Oxotetracosahexaenoyl-CoA + NADH + H+ (R07936, EC 1.1.1.-). Catalysed by (3R)-3-hydroxyacyl-CoA dehydrogenase / 3a,7a,12a-trihydroxy-5b-cholest-24-enoyl-CoA hydratase / enoyl-CoA hydratase 2: Hsd17b4.
4. (6Z,9Z,12Z,15Z,18Z,21Z)-3-Oxotetracosahexaenoyl-CoA => (4Z,7Z,10Z,13Z,16Z,19Z)-Docosahexaenoyl-CoA. (4Z,7Z,10Z,13Z,16Z,19Z)-Docosahexaenoyl-CoA + Acetyl-CoA <=> CoA + (6Z,9Z,12Z,15Z,18Z,21Z)-3-Oxotetracosahexaenoyl-CoA (R07937, EC 2.3.1.16, 2.3.1.176). Catalysed by acetyl-CoA acyltransferase 1: 117693387, Acaa1; sterol carrier protein 2: Scp2 (117708981).
5. New starting compound: (6Z,9Z,12Z,15Z,18Z)-Tetracosapentaenoyl-CoA => (2E,6Z,9Z,12Z,15Z,18Z)-Tetracosahexaenoyl-CoA. (6Z,9Z,12Z,15Z,18Z)-Tetracosapentaenoyl-CoA + Oxygen <=> (2E,6Z,9Z,12Z,15Z,18Z)-Tetracosahexaenoyl-CoA + Hydrogen peroxide (R07950, EC 1.3.3.6). Catalysed by acyl-CoA oxidase: Acox1, Acox3, 117718004.
6. (2E,6Z,9Z,12Z,15Z,18Z)-Tetracosahexaenoyl-CoA => (3R,6Z,9Z,12Z,15Z,18Z)-3-Hydroxytetracosapentaenoyl-CoA. (3R,6Z,9Z,12Z,15Z,18Z)-3-Hydroxytetracosapentaenoyl-CoA <=> (2E,6Z,9Z,12Z,15Z,18Z)-Tetracosahexaenoyl-CoA + H2O (R07951, EC 4.2.1.119). Catalysed by (3R)-3-hydroxyacyl-CoA dehydrogenase / 3a,7a,12a-trihydroxy-5b-cholest-24-enoyl-CoA hydratase / enoyl-CoA hydratase 2: Hsd17b4.
7. (3R,6Z,9Z,12Z,15Z,18Z)-3-Hydroxytetracosapentaenoyl-CoA => (6Z,9Z,12Z,15Z,18Z)-3-Oxotetracosapentaenoyl-CoA. (3R,6Z,9Z,12Z,15Z,18Z)-3-Hydroxytetracosapentaenoyl-CoA + NAD+ <=> (6Z,9Z,12Z,15Z,18Z)-3-Oxotetracosapentaenoyl-CoA + NADH + H+ (R07952, EC 1.1.1.-). Catalysed by (3R)-3-hydroxyacyl-CoA dehydrogenase / 3a,7a,12a-trihydroxy-5b-cholest-24-enoyl-CoA hydratase / enoyl-CoA hydratase 2: Hsd17b4.
8. (6Z,9Z,12Z,15Z,18Z)-3-Oxotetracosapentaenoyl-CoA => (4Z,7Z,10Z,13Z,16Z)-Docosapentaenoyl-CoA. (4Z,7Z,10Z,13Z,16Z)-Docosapentaenoyl-CoA + Acetyl-CoA <=> CoA + (6Z,9Z,12Z,15Z,18Z)-3-Oxotetracosapentaenoyl-CoA (R07953, EC 2.3.1.16, 2.3.1.176). Catalysed by acetyl-CoA acyltransferase 1: 117693387, Acaa1; sterol carrier protein 2: Scp2.

Fatty acid biosynthesis, initiation (module M00082, complete in this genome):
1. Acetyl-CoA => Malonyl-CoA. ATP + Acetyl-CoA + HCO3- <=> ADP + Orthophosphate + Malonyl-CoA (R00742, EC 6.4.1.2). Catalysed by acetyl-CoA carboxylase / biotin carboxylase 1: Acaca (117709906).
2. Malonyl-CoA => Malonyl-[acyl-carrier protein]. Malonyl-CoA + Acyl-carrier protein <=> CoA + Malonyl-[acyl-carrier protein] (R01626, EC 2.3.1.39, 2.3.1.85). Catalysed by [acyl-carrier-protein] S-malonyltransferase: Mcat (117719387); fatty acid synthase, animal type: Fasn.
3. From the substrate of step 1: Acetyl-CoA => Acetyl-[acyl-carrier protein]. Acetyl-CoA + Acyl-carrier protein <=> CoA + Acetyl-[acyl-carrier protein] (R01624, EC 2.3.1.85). Catalysed by fatty acid synthase, animal type: Fasn.
4. Acetyl-[acyl-carrier protein] + Malonyl-[acyl-carrier protein] => Acetoacetyl-[acp]. Reaction R04355 (Fasn, Oxsm), as in step 1 of module M00083.

Further reactions:
Hexadecanoic acid => Palmitoyl-CoA. ATP + Hexadecanoic acid + CoA <=> AMP + Palmitoyl-CoA + Diphosphate (R01280, EC 6.2.1.3). Catalysed by long-chain-fatty-acid---CoA ligase: Acsl4 (117694344), Acsl3 (117705061), Acsl6 (117709937), Acsl5 (117719581), Acsl1 (117721592); long-chain-fatty-acid---CoA ligase: Acsbg1 (117699463), 117705484, Acsbg2 (117705485), Acsbg1 (143439225).
Hexadecanoyl-[acp] => Hexadecanoic acid. Hexadecanoyl-[acp] + H2O <=> Acyl-carrier protein + Hexadecanoic acid (R01706, EC 2.3.1.85). Catalysed by fatty acid synthase, animal type: Fasn.
Hexadecanoyl-[acp] => 3-Oxostearoyl-[acp]. Hexadecanoyl-[acp] + Malonyl-[acyl-carrier protein] <=> 3-Oxostearoyl-[acp] + Acyl-carrier protein + CO2 (R07762, EC 2.3.1.179, 2.3.1.199). Catalysed by 3-oxoacyl-[acyl-carrier-protein] synthase II: Oxsm; elongation of very long chain fatty acids protein 6: Elovl6 (117706867).
Palmitoyl-CoA => Hexadecanoic acid. Palmitoyl-CoA + H2O <=> CoA + Hexadecanoic acid (R01274, EC 3.1.2.22). Catalysed by palmitoyl-protein thioesterase: 117708366, Ppt2 (117724841).
Palmitoyl-CoA => 3-Oxostearoyl-CoA. Malonyl-CoA + Palmitoyl-CoA <=> 3-Oxostearoyl-CoA + CoA + CO2 (R07758, EC 2.3.1.199). Catalysed by elongation of very long chain fatty acids protein 6: Elovl6.
3-Oxostearoyl-CoA => 3-Hydroxyoctadecanoyl-CoA. 3-Oxostearoyl-CoA + NADPH + H+ <=> 3-Hydroxyoctadecanoyl-CoA + NADP+ (R07759, EC 1.1.1.330). Catalysed by 17beta-estradiol 17-dehydrogenase / very-long-chain 3-oxoacyl-CoA reductase: Hsd17b12 (117704201).
3-Hydroxyoctadecanoyl-CoA => (2E)-Octadecenoyl-CoA. 3-Hydroxyoctadecanoyl-CoA <=> (2E)-Octadecenoyl-CoA + H2O (R07760, EC 4.2.1.134). Catalysed by very-long-chain (3R)-3-hydroxyacyl-CoA dehydratase: Hacd3 (117698988), Hacd4 (117709560), Hacd1 (117713835), Hacd2 (117717910), Hacd3 (143439414).
(2E)-Octadecenoyl-CoA => Stearoyl-CoA. (2E)-Octadecenoyl-CoA + NADPH + H+ <=> Stearoyl-CoA + NADP+ (R07761, EC 1.3.1.93). Catalysed by very-long-chain enoyl-CoA reductase: Tecr (117723040).
Links Stearoyl-CoA and Oleoyl-CoA. Stearoyl-CoA + 2 Ferrocytochrome b5 + Oxygen + 2 H+ <=> Oleoyl-CoA + 2 Ferricytochrome b5 + 2 H2O (R02222, EC 1.14.19.1). Catalysed by stearoyl-CoA desaturase (Delta-9 desaturase): 117696595, 117702269, 117702270, 117705777, 117710114, 117716910.
Linoleoyl-CoA => gamma-Linolenoyl-CoA. Linoleoyl-CoA + 2 Ferrocytochrome b5 + Oxygen + 2 H+ <=> gamma-Linolenoyl-CoA + 2 Ferricytochrome b5 + 2 H2O (R03814, EC 1.14.19.3). Catalysed by acyl-CoA 6-desaturase (Delta-6 desaturase): Fads2 (117707574).
(9Z,12Z,15Z)-Octadecatrienoyl-CoA => (6Z,9Z,12Z,15Z)-Octadecatetraenoyl-CoA. (9Z,12Z,15Z)-Octadecatrienoyl-CoA + 2 Ferrocytochrome b5 + Oxygen + 2 H+ <=> (6Z,9Z,12Z,15Z)-Octadecatetraenoyl-CoA + 2 Ferricytochrome b5 + 2 H2O (R07933, EC 1.14.19.3). Catalysed by acyl-CoA 6-desaturase (Delta-6 desaturase): Fads2.
Oleoyl-CoA => (6Z,9Z)-Octadecadienoyl-CoA. Oleoyl-CoA + 2 Ferrocytochrome b5 + Oxygen + 2 H+ <=> (6Z,9Z)-Octadecadienoyl-CoA + 2 Ferricytochrome b5 + 2 H2O (R12167, EC 1.14.19.3). Catalysed by acyl-CoA 6-desaturase (Delta-6 desaturase): Fads2.
L-Palmitoylcarnitine => Palmitoyl-CoA. Palmitoyl-CoA + L-Carnitine <=> CoA + L-Palmitoylcarnitine (R01923, EC 2.3.1.21). Catalysed by carnitine O-palmitoyltransferase 1, liver isoform: Cpt1a (117704625); carnitine O-palmitoyltransferase 2: Cpt2 (117709415); carnitine O-palmitoyltransferase 1, muscle isoform: Cpt1b (117718598); carnitine O-palmitoyltransferase 1, brain isoform: Cpt1c (117719424).
(9Z,12Z,15Z,18Z,21Z)-Tetracosapentaenoyl-CoA => (6Z,9Z,12Z,15Z,18Z,21Z)-Tetracosahexaenoyl-CoA. (9Z,12Z,15Z,18Z,21Z)-Tetracosapentaenoyl-CoA + 2 Ferrocytochrome b5 + Oxygen + 2 H+ <=> (6Z,9Z,12Z,15Z,18Z,21Z)-Tetracosahexaenoyl-CoA + 2 Ferricytochrome b5 + 2 H2O (R11110, EC 1.14.19.3). Catalysed by acyl-CoA 6-desaturase (Delta-6 desaturase): Fads2.
(9Z,12Z,15Z,18Z)-Tetracosatetraenoyl-CoA => (6Z,9Z,12Z,15Z,18Z)-Tetracosapentaenoyl-CoA. (9Z,12Z,15Z,18Z)-Tetracosatetraenoyl-CoA + 2 Ferrocytochrome b5 + Oxygen + 2 H+ <=> (6Z,9Z,12Z,15Z,18Z)-Tetracosapentaenoyl-CoA + 2 Ferricytochrome b5 + 2 H2O (R11111, EC 1.14.19.3). Catalysed by acyl-CoA 6-desaturase (Delta-6 desaturase): Fads2.
Icosenoyl-CoA => (8Z,11Z)-Icosadienoyl-CoA. Icosenoyl-CoA + 2 Ferrocytochrome b5 + Oxygen + 2 H+ <=> (8Z,11Z)-Icosadienoyl-CoA + 2 Ferricytochrome b5 + 2 H2O (R12168, EC 1.14.19.3). Catalysed by acyl-CoA 6-desaturase (Delta-6 desaturase): Fads2.
(8Z,11Z)-Icosadienoyl-CoA => (5Z,8Z,11Z)-Icosatrienoyl-CoA. (8Z,11Z)-Icosadienoyl-CoA + 2 Ferrocytochrome b5 + Oxygen + 2 H+ <=> (5Z,8Z,11Z)-Icosatrienoyl-CoA + 2 Ferricytochrome b5 + 2 H2O (R12169, EC 1.14.19.44). Catalysed by acyl-CoA (8-3)-desaturase (Delta-5 desaturase): Fads1 (117707570).
(11Z,14Z,17Z)-Icosatrienoyl-CoA => (8Z,11Z,14Z,17Z)-Icosatetraenoyl-CoA. (11Z,14Z,17Z)-Icosatrienoyl-CoA + 2 Ferrocytochrome b5 + Oxygen + 2 H+ <=> (8Z,11Z,14Z,17Z)-Icosatetraenoyl-CoA + 2 Ferricytochrome b5 + 2 H2O (R12170, EC 1.14.19.3). Catalysed by acyl-CoA 6-desaturase (Delta-6 desaturase): Fads2.
(8Z,11Z,14Z,17Z)-Icosatetraenoyl-CoA => (5Z,8Z,11Z,14Z,17Z)-Icosapentaenoyl-CoA. (8Z,11Z,14Z,17Z)-Icosatetraenoyl-CoA + 2 Ferrocytochrome b5 + Oxygen + 2 H+ <=> (5Z,8Z,11Z,14Z,17Z)-Icosapentaenoyl-CoA + 2 Ferricytochrome b5 + 2 H2O (R11060, EC 1.14.19.44). Catalysed by acyl-CoA (8-3)-desaturase (Delta-5 desaturase): Fads1.
(11Z,14Z)-Icosadienoyl-CoA => 8,11,14-Eicosatrienoyl-CoA. (11Z,14Z)-Icosadienoyl-CoA + 2 Ferrocytochrome b5 + Oxygen + 2 H+ <=> 8,11,14-Eicosatrienoyl-CoA + 2 Ferricytochrome b5 + 2 H2O (R12171, EC 1.14.19.3). Catalysed by acyl-CoA 6-desaturase (Delta-6 desaturase): Fads2.
8,11,14-Eicosatrienoyl-CoA => Arachidonyl-CoA. 8,11,14-Eicosatrienoyl-CoA + 2 Ferrocytochrome b5 + Oxygen + 2 H+ <=> Arachidonyl-CoA + 2 Ferricytochrome b5 + 2 H2O (R11059, EC 1.14.19.44). Catalysed by acyl-CoA (8-3)-desaturase (Delta-5 desaturase): Fads1.
Malonate => Malonyl-CoA. ATP + Malonate + CoA <=> AMP + Diphosphate + Malonyl-CoA (R12300, EC 6.2.1.76, 6.2.1.-). Catalysed by malonyl-CoA/methylmalonyl-CoA synthetase: Acsf3 (117723499).

Other genes on the map:
Elovl2 (117714168): very long chain fatty acid elongase 2 isoform X1 [K10205; EC 2.3.1.199]
Elovl5 (117712879): very long chain fatty acid elongase 5 isoform X3 [K10244; EC 2.3.1.199]
Elovl1 (117708454): very long chain fatty acid elongase 1 [K10247; EC 2.3.1.199]
Elovl3 (117695747): very long chain fatty acid elongase 3 [K10248; EC 2.3.1.199]
Elovl4 (117725034): LOW QUALITY PROTEIN: very long chain fatty acid elongase 4 [K10249; EC 2.3.1.199]
Elovl7 (117724034): very long chain fatty acid elongase 7 [K10250; EC 2.3.1.199]
117702284: estradiol 17-beta-dehydrogenase 8 isoform X1 [K13370; EC 1.1.1.62, 1.1.1.239]
Hsd17b8 (117724490): estradiol 17-beta-dehydrogenase 8 isoform X1 [K13370; EC 1.1.1.62, 1.1.1.239]

Modules complete in this genome:
beta-Oxidation, acyl-CoA synthesis (M00086)
Fatty acid elongation in endoplasmic reticulum (M00415)
Fatty acid biosynthesis, initiation (M00082)
Fatty acid biosynthesis, elongation (M00083)
Fatty acid elongation in mitochondria (M00085)
beta-Oxidation (M00087)
beta-Oxidation, peroxisome, VLCFA (M00861)
Fatty acid biosynthesis in mitochondria, animals (M00873)

Related pathways:
Citrate cycle (TCA cycle)
